Unassigned in Cutibacterium acnes HL059PA2
Subsystem of AGORA2 Cutibacterium acnes HL059PA2, a genome-scale metabolic model of Cutibacterium acnes HL059PA2, version 2.01. It holds 5 reactions and 26 genes.

1. Propanoate:CoA ligase (AMP-forming) irreversible (r0318i)
   ATP + H+ + Propionate → Propinol adenylate + Diphosphate  (cytosol)
   Genes: HMPREF9590_RS12425 or HMPREF9590_RS03875 or HMPREF9590_RS03880

2. Propinol Adenylate:Coa Ligase (AMP-Forming) Ec:6.2.1.17 Ec:6.2.1.1 (r0220)
   Propinol adenylate + CoA ⇌ AMP + H+ + Propanoyl-CoA  (cytosol)
   Genes: HMPREF9590_RS12425 or HMPREF9590_RS03875 or HMPREF9590_RS03880

3. ATP:(R)-Glycerate 3-Phosphotransferase Ec:2.7.1.31 (r0339)
   ATP + D-glycerate → 3-Phospho-D-glycerate + ADP + H+  (cytosol)
   Genes: (HMPREF9590_RS11910 or WP_073842130.1 or HMPREF9590_RS12375 or HMPREF9590_RS04060 or HMPREF9590_RS00990 or HMPREF9590_RS01955 or HMPREF9590_RS02265 or HMPREF9590_RS07165 or HMPREF9590_RS09760 or HMPREF9590_RS01780 or HMPREF9590_RS12575 or HMPREF9590_RS08125 or HMPREF9590_RS06695 or HMPREF9590_RS04070 or HMPREF9590_RS02940 or HMPREF9590_RS04110 or HMPREF9590_RS02980 or HMPREF9590_RS07810 or HMPREF9590_RS12025 or HMPREF9590_RS03770) or (WP_002524933.1 or HMPREF9590_RS02310)

4. Isocitrate:NADP+ Oxidoreductase (Decarboxylating) Ec:1.1.1.42 (r0422)
   Isocitrate + NADP+ ⇌ oxalatosuccinate(3-) + H+ + NADPH  (cytosol)
   Genes: HMPREF9590_RS00645

5. Oxalosuccinate:NADP+ Oxidoreductase (Decarboxylating) Ec:1.1.1.42 (r0082)
   oxalatosuccinate(3-) + H+ → 2-Oxoglutarate + CO2  (cytosol)
   Genes: HMPREF9590_RS00645